997879.7 (emmamglass/PATHGENN): Nitrotoluene degradation
Organism: Bacteroides fragilis CL03T12C07
3 reactions and 1 gene.
The model file names no subsystems; reactions are grouped by the subsystem or pathway that their identifiers have in BiGG, VMH, KEGG or MetaCyc, so a group may be only a fragment of its pathway.
The model names genes by KEGG entries, such as poi:BOP93_21200. These are probably homologs, not this organism's own genes.

reaction | equation | compartment | EC | gene rule | PMID
rxn07804_c: rxn07804 | Trinitrotoluene + 2 NADPH + 2 H+ <=> 4-Hydroxylamino-2,6-dinitrotoluene + H2O + 2 NADP | cytosol | 1.-.-.- | poi:BOP93_21200 | -
rxn07807_c: rxn07807 | 2 NADH + 2 H+ + Trinitrotoluene <=> H2O + 2 NAD + 4-Hydroxylamino-2,6-dinitrotoluene | cytosol | 1.-.-.- | poi:BOP93_21200 | -
rxn07832_c: rxn07832 | 2 NADH + 2 H+ + Trinitrotoluene <=> 2-Hydroxylamino-4,6-dinitrotoluene + H2O + 2 NAD | cytosol | 1.-.-.- | poi:BOP93_21200 | -